Pentose Phosphate Pathway in an organism or community that the file does not name
Subsystem of 2016_01_18_meoh_models (marichards/methanococcus), a genome-scale metabolic model of an organism or community that the file does not name. It holds 4 reactions and 4 genes.

reaction | equation | compartment | EC | gene rule | PMID
Sedoheptulose-7-phosphate:D-glyceraldehyde-3-phosphate | Sedoheptulose7-phosphate + Glyceraldehyde3-phosphate <-> D-Xylulose5-phosphate + ribose-5-phosphate | cytosol | 2.2.1.1 | mmp1113 or mmp1115 | -
D-Ribose-5-phosphate ketol-isomerase | ribose-5-phosphate <-> D-Ribulose5-phosphate | cytosol | 5.3.1.6 | mmp1189 | -
D-Ribulose-5-phosphate 3-epimerase | D-Ribulose5-phosphate <-> D-Xylulose5-phosphate | cytosol | 5.1.3.1 | mmp1114 | -
D-Fructose 6-phosphate:D-glyceraldehyde-3-phosphate glycolaldehyde | D-fructose-6-phosphate + Glyceraldehyde3-phosphate <-> D-Xylulose5-phosphate + D-Erythrose4-phosphate | cytosol | 2.2.1.1 | mmp1113 or mmp1115 | -